Cholesterol degradation in an organism or community that the file does not name
Subsystem of SRR9205675.asm1 (Gibbons-Lab/2021_microbiome_course_data), a genome-scale metabolic model of an organism or community that the file does not name. It holds 29 reactions and 1 gene.
The model file names no subsystems; reactions are grouped by the subsystem or pathway that their identifiers have in BiGG, VMH, KEGG or MetaCyc, so a group may be only a fragment of its pathway.

- Chsterol c + NAD+ → Cholest-4-en-3-one + H+ + NADH in the cytosol. MNXR19104, encoded by k141_155_62.
- Cholest-4-en-3-one + NADH + O2 → H+ + H2O + 26-Hydroxycholest-4-en-3-one + NAD+ in the cytosol. MNXR19061, no gene assigned.
- 26-Hydroxycholest-4-en-3-one + NAD+ → H+ + NADH + 26-Oxocholest-4-en-3-one in the cytosol. CYP2, no gene assigned.
- H+ + NADH + O2 + 26-Oxocholest-4-en-3-one → 26-Carboxycholest-4-en-3-one + H2O + NAD+ in the cytosol. CYP3, no gene assigned.
- ATP + 26-Carboxycholest-4-en-3-one + CoA + 3 H+ → ADP + CoA-cholest-4-en-3-one C8 side chain + Phosphate in the cytosol. MNXR86378, no gene assigned.
- CoA-cholest-4-en-3-one C8 side chain + FAD → CoA-24-ene-cholest-4-en-3-one C8 side chain + FADH2 in the cytosol. MNXR87732, no gene assigned.
- CoA-24-ene-cholest-4-en-3-one C8 side chain + H2O ⇌ CoA-24-hydroxy-cholest-4-en-3-one C8 side chain in the cytosol. ECHA191, no gene assigned.
- CoA-24-hydroxy-cholest-4-en-3-one C8 side chain + NAD+ → H+ + NADH + CoA-24-one-cholest-4-en-3-one C8 side chain in the cytosol. FADB2, no gene assigned.
- CoA + CoA-24-one-cholest-4-en-3-one C8 side chain → CoA-cholest-4-en-3-one C5 side chain + Propanoyl-CoA in the cytosol. MNXR76950, no gene assigned.
- CoA-cholest-4-en-3-one C5 side chain + FAD → CoA-22-ene-cholest-4-en-3-one C5 side chain + FADH2 in the cytosol. MNXR87732, no gene assigned.
- CoA-22-ene-cholest-4-en-3-one C5 side chain + H2O ⇌ CoA-22-hydroxy-cholest-4-en-3-one C5 side chain in the cytosol. ECHA192, no gene assigned.
- CoA-22-hydroxy-cholest-4-en-3-one C5 side chain + NAD+ → H+ + NADH + CoA-22-one-cholest-4-en-3-one C5 side chain in the cytosol. FADB3, no gene assigned.
- CoA + CoA-22-one-cholest-4-en-3-one C5 side chain → Acetyl-CoA + CoA-cholest-4-en-3-one C3 side chain in the cytosol. MNXR22325, no gene assigned.
- CoA-cholest-4-en-3-one C3 side chain + FAD + H+ → CoA-20-ene-cholest-4-en-3-one C5 side chain + FADH2 in the cytosol. MNXR87738, no gene assigned.
- CoA-20-ene-cholest-4-en-3-one C5 side chain + H2O ⇌ CoA-20-hydroxy-cholest-4-en-3-one C5 side chain in the cytosol. ECHA193, no gene assigned.
- CoA-20-hydroxy-cholest-4-en-3-one C5 side chain → Androst-4-ene-3,17-dione + 4 H+ + Propanoyl-CoA in the cytosol. MNXR76960, no gene assigned.
- Androst-4-ene-3,17-dione + NAD+ → Androsta-1,4-diene-3,17-dione + H+ + NADH in the cytosol. MNXR85993, no gene assigned.
- Androsta-1,4-diene-3,17-dione + H+ + NADH + O2 → 9alpha-Hydroxyandrosta-1,4-diene-3,17-dione + H2O + NAD+ in the cytosol. R09860, no gene assigned.
- 9alpha-Hydroxyandrosta-1,4-diene-3,17-dione → Secophenol in the cytosol. MNXR19078, no gene assigned.
- Secophenol + Reduced FMN + O2 → 3,4-Dihydroxy-9,10-secoandrosta-1,3,5(10)-triene-9,17-dione + FMN C17H19N4O9P + H2O in the cytosol. MNXR75761, no gene assigned.
- 3,4-Dihydroxy-9,10-secoandrosta-1,3,5(10)-triene-9,17-dione + O2 → 9,10-disecoandrosta-1(10),2-dien-4-oate in the cytosol. R04597, no gene assigned.
- 9,10-disecoandrosta-1(10),2-dien-4-oate + H2O → (2Z,4Z)-2-Hydroxyhexa-2,4-dienoic acid + 3-[(3aS,4S,7aS)-7a-Methyl-1,5-dioxo-octahydro-1H-inden-4-yl]propanoic acid in the cytosol. MNXR76953, no gene assigned.
- H2O + (2Z,4Z)-2-Hydroxyhexa-2,4-dienoic acid → 4-Hydroxy-2-oxohexanoic acid + H+ in the cytosol. R09960, no gene assigned.
- ATP + CoA + 3 H+ + 3-[(3aS,4S,7aS)-7a-Methyl-1,5-dioxo-octahydro-1H-inden-4-yl]propanoic acid → AMP + 3-[(3aS,4S,7aS)-7a-Methyl-1,5-dioxo-octahydro-1H-inden-4-yl]propanoyl-CoA; + Diphosphate in the cytosol. MNXR22341, no gene assigned.
- H+ + 3-[(3aS,4S,7aS)-7a-Methyl-1,5-dioxo-octahydro-1H-inden-4-yl]propanoyl-CoA; + NADH → 5-hydroxy-3-[(3aS,4S,5R,7aS)-7a-methyl-1,5-dioxo-octahydro-1H-inden-4-yl]propanoyl-CoA + NAD+ in the cytosol. HIPB, no gene assigned.
- 5-hydroxy-3-[(3aS,4S,5R,7aS)-7a-methyl-1,5-dioxo-octahydro-1H-inden-4-yl]propanoyl-CoA + FAD → FADH2 + (2E)-3-[(3aS,4S,5R,7aS)-5-hydroxy-7a-methyl-1-oxo-octahydro-1H-inden-4-yl]prop-2-enoyl-CoA in the cytosol. MNXR87739, no gene assigned.
- H2O + (2E)-3-[(3aS,4S,5R,7aS)-5-hydroxy-7a-methyl-1-oxo-octahydro-1H-inden-4-yl]prop-2-enoyl-CoA → 3-[(3aS,4S,5R,7aS)-5-hydroxy-7a-methyl-1-oxo-octahydro-1H-inden-4-yl]-3-hydroxypropanoyl-CoA in the cytosol. MNXR84970, no gene assigned.
- 3-[(3aS,4S,5R,7aS)-5-hydroxy-7a-methyl-1-oxo-octahydro-1H-inden-4-yl]-3-hydroxypropanoyl-CoA + NAD+ → H+ + 3-[(3aS,4S,5R,7aS)-5-hydroxy-7a-methyl-1-oxo-octahydro-1H-inden-4-yl]-3-oxopropanoyl-CoA + NADH in the cytosol. MNXR22345, no gene assigned.
- H2O + 3-[(3aS,4S,5R,7aS)-5-hydroxy-7a-methyl-1-oxo-octahydro-1H-inden-4-yl]-3-oxopropanoyl-CoA → Acetyl-CoA + 3-[(3aS,4S,5R,7aS)-5-hydroxy-7a-methyl-1-oxo-octahydro-1H-indene-4-carboxylate in the cytosol. HIAA, no gene assigned.